Fructose and mannose metabolism in Citrobacter freundii UCI 32
Subsystem of Citrobacter_freundii_UCI_32_SEED_model (linsalrob/Genotype-Phenotype-Modeling), a genome-scale metabolic model of Citrobacter freundii UCI 32. It holds 15 reactions and 16 genes.
The model file names no subsystems; reactions are grouped by the subsystem or pathway that their identifiers have in BiGG, VMH, KEGG or MetaCyc, so a group may be only a fragment of its pathway.

- NADP + GDP-L-fucose <-> H+ + GDP-4-dehydro-D-rhamnose + NADPH in the cytosol_0. GDP-L-fucose:NADP+ 4-oxidoreductase (3,5-epimerizing) (EC 1.1.1.271), encoded by kb|g.212103.CDS.2855.
- D-fructose-1-phosphate + ATP <-> ADP + D-fructose-1,6-bisphosphate in the cytosol_0. ATP:D-fructose-1-phosphate 6-phosphotransferase (EC 2.7.1.56), encoded by unknown gene and kb|g.212103.CDS.2387.
- H+ + L-Sorbose 1P + NADPH <-> NADP + Sorbitol 6-phosphate in the cytosol_0. rxn02313 (EC 1.1.1.-), encoded by kb|g.212103.CDS.646.
- NAD + Sorbitol 6-phosphate <-> H+ + D-fructose-6-phosphate + NADH in the cytosol_0. D-sorbitol-6-phosphate:NAD 2-oxidoreductase (EC 1.1.1.140), encoded by kb|g.212103.CDS.818 or kb|g.212103.CDS.3265.
- D-fructose-1-phosphate <-> D-Glyceraldehyde + Glycerone-phosphate in the cytosol_0. D-Fructose 1-phosphate D-glyceraldehyde-3-phosphate-lyase (EC 4.1.2.13), encoded by kb|g.212103.CDS.3111.
- L-Fuculose1-phosphate <-> L-Lactaldehyde + Glycerone-phosphate in the cytosol_0. L-Fuculose-1-phosphate lactaldehyde-lyase (EC 4.1.2.17), encoded by kb|g.212103.CDS.3894.
- L-Rhamnulose 1-phosphate <-> L-Lactaldehyde + Glycerone-phosphate in the cytosol_0. L-Rhamnulose-1-phosphate lactaldehyde-lyase (EC 4.1.2.19), encoded by kb|g.212103.CDS.4050.
- L-Rhamnose <-> L-Rhamnulose in the cytosol_0. L-Rhamnose ketol-isomerase (EC 5.3.1.14), encoded by kb|g.212103.CDS.3900.
- ATP + L-Rhamnulose <-> L-Rhamnulose 1-phosphate + ADP in the cytosol_0. ATP:L-rhamnulose 1-phosphotransferase (EC 2.7.1.5), encoded by kb|g.212103.CDS.4505.
- NAD + Sorbitol <-> H+ + NADH + D-Fructose in the cytosol_0. D-Glucitol:NAD+ 2-oxidoreductase (EC 1.1.1.15), encoded by kb|g.212103.CDS.38.
- L-Fucose <-> L-Fuculose in the cytosol_0. L-Fucose ketol-isomerase (EC 5.3.1.25), encoded by kb|g.212103.CDS.3613.
- ATP + L-Fuculose <-> L-Fuculose1-phosphate + ADP in the cytosol_0. ATP:L-fuculose 1-phosphotransferase (EC 2.7.1.51), encoded by kb|g.212103.CDS.3711.
- D-mannose-6-phosphate <-> D-Mannose1-phosphate in the cytosol_0. D-Mannose 6-phosphate 1,6-phosphomutase (EC 5.4.2.8), encoded by kb|g.212103.CDS.2313.
- D-Mannose1-phosphate + GDP <-> H+ + Phosphate + GDP-mannose in the cytosol_0. GDP:D-mannose-1-phosphate guanylyltransferase (EC 2.7.7.22), encoded by kb|g.212103.CDS.2017.
- GDP-mannose -> H2O + GDP-4-dehydro-D-rhamnose in the cytosol_0. GDPmannose 4,6-hydro-lyase (EC 4.2.1.47), encoded by kb|g.212103.CDS.2575.

Genes: kb|g.212103.CDS.2855, kb|g.212103.CDS.2387, kb|g.212103.CDS.2017, kb|g.212103.CDS.646, kb|g.212103.CDS.4505, kb|g.212103.CDS.3711, kb|g.212103.CDS.818, kb|g.212103.CDS.3265, kb|g.212103.CDS.3111, kb|g.212103.CDS.2575, kb|g.212103.CDS.3900, kb|g.212103.CDS.38, kb|g.212103.CDS.3613, kb|g.212103.CDS.3894, kb|g.212103.CDS.2313, kb|g.212103.CDS.4050